ATP-driven transport in an organism or community that the file does not name
Subsystem of SRR9205843.asm1 (Gibbons-Lab/2021_microbiome_course_data), a genome-scale metabolic model of an organism or community that the file does not name. It holds 11 reactions and 7 genes.
The model file names no subsystems; reactions are grouped by the subsystem or pathway that their identifiers have in BiGG, VMH, KEGG or MetaCyc, so a group may be only a fragment of its pathway.

1. L-arginine transport via ABC system, EC 3.6.3.21
   L-Arginine [extracellular space] + ATP [cytosol] + H2O [cytosol] => ADP [cytosol] + L-Arginine [cytosol] + H+ [cytosol] + Phosphate [cytosol]
   Genes: k141_114_22 or k141_160_292 or k141_177_287 or k141_182_61

2. L-asparagine transport via ABC system
   L-Asparagine [extracellular space] + ATP [cytosol] + H2O [cytosol] => ADP [cytosol] + L-Asparagine [cytosol] + H+ [cytosol] + Phosphate [cytosol]
   Genes: k141_114_22 or k141_177_287 or k141_182_61

3. Glycine transport via ABC system
   ATP [cytosol] + Glycine [extracellular space] + H2O [cytosol] => ADP [cytosol] + Glycine [cytosol] + H+ [cytosol] + Phosphate [cytosol]
   Genes: k141_114_22 or k141_177_287 or k141_182_61

4. L-lysine transport via ABC system, EC 3.6.3.21
   ATP [cytosol] + H2O [cytosol] + L-Lysine [extracellular space] => ADP [cytosol] + H+ [cytosol] + L-Lysine [cytosol] + Phosphate [cytosol]
   Genes: k141_114_22 or k141_177_287 or k141_182_61

5. NAabc
   ATP [cytosol] + H2O [cytosol] + Sodium [extracellular space] => ADP [cytosol] + H+ [cytosol] + Sodium [cytosol] + Phosphate [cytosol]
   Genes: k141_178_29 or k141_182_95

6. PHEabc
   ATP [cytosol] + H2O [cytosol] + L-Phenylalanine [extracellular space] => ADP [cytosol] + H+ [cytosol] + L-Phenylalanine [cytosol] + Phosphate [cytosol]
   Genes: k141_114_22 or k141_177_287 or k141_182_61

7. Raffinose transport via ABC system (import)
   ATP [cytosol] + H2O [cytosol] + Raffinose [extracellular space] => ADP [cytosol] + H+ [cytosol] + Phosphate [cytosol] + Raffinose [cytosol]

8. L-serine transport via ABC system
   ATP [cytosol] + H2O [cytosol] + L-Serine [extracellular space] => ADP [cytosol] + H+ [cytosol] + Phosphate [cytosol] + L-Serine [cytosol]
   Genes: k141_114_22 or k141_177_287 or k141_182_61

9. L-threonine transport via ABC system
   ATP [cytosol] + H2O [cytosol] + L-Threonine [extracellular space] => ADP [cytosol] + H+ [cytosol] + Phosphate [cytosol] + L-Threonine [cytosol]
   Genes: k141_114_22 or k141_122_322 or k141_177_287 or k141_182_61

10. TRPabc
   ATP [cytosol] + H2O [cytosol] + L-Tryptophan [extracellular space] => ADP [cytosol] + H+ [cytosol] + Phosphate [cytosol] + L-Tryptophan [cytosol]
   Genes: k141_114_22 or k141_177_287 or k141_182_61

11. TYRabc
   ATP [cytosol] + H2O [cytosol] + L-Tyrosine [extracellular space] => ADP [cytosol] + H+ [cytosol] + Phosphate [cytosol] + L-Tyrosine [cytosol]
   Genes: k141_114_22 or k141_177_287 or k141_182_61

Genes: k141_114_22, k141_160_292, k141_177_287, k141_182_61, k141_178_29, k141_182_95, k141_122_322